Nitrogen metabolism in an organism or community that the file does not name
Subsystem of ModelinRefCondition_udp (SystemsBioinformatics/cbmpy), a genome-scale metabolic model of an organism or community that the file does not name. It holds 5 reactions.
The model file names no subsystems; reactions are grouped by the subsystem or pathway that their identifiers have in BiGG, VMH, KEGG or MetaCyc, so a group may be only a fragment of its pathway.

1. ferredoxin-nitrate reductase, EC 1.7.7.2
   2 H+ + 2 Reduced ferredoxin + Nitrate => H2O + 2 Oxidized ferredoxin + Nitric acid  (cytosol)

2. Ferredoxin-Nitrite Reductase, EC 1.7.7.1
   8 H+ + 6 Reduced ferredoxin + Nitric acid => 2 H2O + Ammonium + 6 Oxidized ferredoxin  (cytosol)

3. Cyanate aminohydrolase, EC 4.2.1.104
   3 H+ + Bicarbonate + Cyanate => 2 CO2 + Ammonium  (cytosol)

4. L-glutamate_ferredoxin oxidoreductase, EC 1.4.7.1
   2 H+ + 2-Oxoglutarate + L-Glutamine + 2 Reduced ferredoxin => 2 L-Glutamate + 2 Oxidized ferredoxin  (cytosol)

5. glycine cleavage system, cytosol, EC 1.4.4.2, 1.8.1.4, 2.1.2.10
   NADH + CO2 + Ammonium + 5,10-Methylenetetrahydrofolate => NAD+ + 5,6,7,8-Tetrahydrofolate + Glycine  (cytosol)